# Vitamin B6 metabolism - Magnetospirillum gryphiswaldense MSR-1 v2
KEGG pathway mgy00750
Organism: Magnetospirillum gryphiswaldense MSR-1 v2 (Prokaryotes > Bacteria > Alphaproteobacteria > Magnetospirillum)
Derived from the reference map by orthology, which does not show that the pathway is active here.
Only part of this genome's gene assignments is listed here.
Class: Metabolism > Metabolism of cofactors and vitamins

Pyridoxal phosphate biosynthesis, erythrose-4P => pyridoxal-P (module M00124, partly present):
Step 1: D-Erythrose 4-phosphate <=> 4-Phospho-D-erythronate. Reaction R01825.
Step 2: 4-Phospho-D-erythronate <=> 2-Oxo-3-hydroxy-4-phosphobutanoate. Reaction R04210.
Step 3: 2-Oxo-3-hydroxy-4-phosphobutanoate <=> O-Phospho-4-hydroxy-L-threonine. O-Phospho-4-hydroxy-L-threonine + 2-Oxoglutarate <=> 2-Oxo-3-hydroxy-4-phosphobutanoate + L-Glutamate (R05085, EC 2.6.1.52). Catalysed by phosphoserine aminotransferase: serC (MGMSRv2__1693).
Step 4: O-Phospho-4-hydroxy-L-threonine => 2-Amino-3-oxo-4-phosphonooxybutyrate. O-Phospho-4-hydroxy-L-threonine + NAD+ <=> 2-Amino-3-oxo-4-phosphonooxybutyrate + NADH + H+ (R05681, EC 1.1.1.262). Catalysed by 4-hydroxythreonine-4-phosphate dehydrogenase: pdxA (MGMSRv2__3988).
Step 5: 2-Amino-3-oxo-4-phosphonooxybutyrate => 3-Amino-2-oxopropyl phosphate. 2-Amino-3-oxo-4-phosphonooxybutyrate <=> 3-Amino-2-oxopropyl phosphate + CO2 (R07406, EC 1.1.1.262). Catalysed by 4-hydroxythreonine-4-phosphate dehydrogenase: pdxA.
Step 6: 3-Amino-2-oxopropyl phosphate => Pyridoxine phosphate. 3-Amino-2-oxopropyl phosphate + 1-Deoxy-D-xylulose 5-phosphate <=> Pyridoxine phosphate + Orthophosphate + 2 H2O (R05838, EC 2.6.99.2). Catalysed by pyridoxine 5-phosphate synthase: pdxJ (MGMSRv2__1083).
Step 7: Pyridoxine phosphate => Pyridoxal phosphate. Pyridoxine phosphate + Oxygen <=> Hydrogen peroxide + Pyridoxal phosphate (R00278, EC 1.4.3.5). Catalysed by pyridoxamine 5'-phosphate oxidase: pdxH (MGMSRv2__4056).

Further reactions:
- O-Phospho-4-hydroxy-L-threonine => 4-Hydroxy-L-threonine. O-Phospho-4-hydroxy-L-threonine + H2O <=> 4-Hydroxy-L-threonine + Orthophosphate (R05086, EC 4.2.3.1). Catalysed by threonine synthase: thrC (MGMSRv2__3094).
- Pyridoxal => Pyridoxal phosphate. ATP + Pyridoxal <=> ADP + Pyridoxal phosphate (R00174, EC 2.7.1.35). Catalysed by pyridoxine kinase: pdxY (MGMSRv2__2224).
- Pyridoxine <=> Pyridoxal. Pyridoxine + Oxygen <=> Pyridoxal + Hydrogen peroxide (R01711, EC 1.4.3.5). Catalysed by pyridoxamine 5'-phosphate oxidase: pdxH.
- Pyridoxine => Pyridoxine phosphate. ATP + Pyridoxine <=> ADP + Pyridoxine phosphate (R01909, EC 2.7.1.35). Catalysed by pyridoxine kinase: pdxY.
- Pyridoxamine phosphate => Pyridoxal phosphate. Pyridoxamine phosphate + H2O + Oxygen <=> Pyridoxal phosphate + Ammonia + Hydrogen peroxide (R00277, EC 1.4.3.5). Catalysed by pyridoxamine 5'-phosphate oxidase: pdxH.
- Pyridoxamine <=> Pyridoxal. Pyridoxamine + H2O + Oxygen <=> Pyridoxal + Ammonia + Hydrogen peroxide (R01710, EC 1.4.3.5). Catalysed by pyridoxamine 5'-phosphate oxidase: pdxH.
- Pyridoxamine => Pyridoxamine phosphate. ATP + Pyridoxamine <=> ADP + Pyridoxamine phosphate (R02493, EC 2.7.1.35). Catalysed by pyridoxine kinase: pdxY.
